One subsystem of AGORA2 Enterococcus faecalis CH188, a genome-scale metabolic model of Enterococcus faecalis CH188, version 2.01: 22 reactions and 31 genes.

1. 5aizc decarboxylase, EC 4.1.1.21
   5-amino-1-(5-phospho-D-ribosyl)imidazole-4-carboxylate + H+ → 5-amino-1-(5-phospho-D-ribosyl)imidazole + CO2  (cytosol)
   Genes: (EFNG_RS12715 and (EFNG_RS12710 or EFNG_RS14835)) or (EFNG_RS14835 or EFNG_RS12710) or EFNG_RS12715 or WP_002380062.1

2. 5-Hydroxyisourate amidohydrolase
   5-Hydroxyisourate + H2O ⇌ 5-Hydroxy-2-oxo-4-ureido-2,5-dihydro-1H-imidazole-5-carboxylate + H+  (cytosol)
   Genes: WP_002363235.1 or EFNG_RS12365 or WP_002357412.1

3. 2-oxo-4-hydroxy-4-carboxy-5-ureidoimidazoline decarboxylase, EC 4.1.1.97
   5-Hydroxy-2-oxo-4-ureido-2,5-dihydro-1H-imidazole-5-carboxylate + H+ → Allantoin + CO2  (cytosol)
   Genes: WP_002380142.1

4. allantoinase, EC 3.5.2.5
   Allantoin + H2O → allantoate + H+  (cytosol)
   Genes: EFNG_RS18470

5. Adenosine Deaminase, EC 3.5.4.4
   Adenosine + H2O + H+ → Inosine + Ammonium  (cytosol)
   Genes: EFNG_RS05220 or WP_002356163.1

6. Purine-Nucleoside Phosphorylase (Inosine), EC 2.4.2.1, 2.4.2.15
   Inosine + phosphate ⇌ Hypoxanthine + alpha-D-Ribose 1-phosphate  (cytosol)
   Genes: (EFNG_RS05285 or EFNG_RS05280) or (WP_002356180.1 or WP_002359338.1)

7. Purine-Nucleoside Phosphorylase (Deoxyinosine), EC 2.4.2.1, 2.4.2.4
   Deoxyinosine + phosphate ⇌ 2-Deoxy-D-ribose 1-phosphate + Hypoxanthine  (cytosol)
   Genes: (EFNG_RS05280 or EFNG_RS05285) or (WP_002356180.1 or WP_002359338.1)

8. Purine-Nucleoside Phosphorylase (Deoxyadenosine), EC 2.4.2.1
   2-deoxyadenosine + phosphate ⇌ 2-Deoxy-D-ribose 1-phosphate + Adenine  (cytosol)
   Genes: (EFNG_RS05280 or EFNG_RS05285) or (WP_002356180.1 or WP_002359338.1)

9. Purine-Nucleoside Phosphorylase (Deoxyguanosine), EC 2.4.2.1, 2.4.2.4
   Deoxyguanosine + phosphate ⇌ 2-Deoxy-D-ribose 1-phosphate + Guanine  (cytosol)
   Genes: (EFNG_RS05280 or EFNG_RS05285) or (WP_002356180.1 or WP_002359338.1)

10. Guanine Deaminase, EC 3.5.4.3
   Guanine + H2O + H+ → Ammonium + Xanthine  (cytosol)
   Genes: WP_002380594.1 or (EFNG_RS05220 or WP_002356163.1)

11. Xanthine hydrolysis
   H2O + Xanthine ⇌ 5-Ureido-4-imidazole carboxylate + H+  (cytosol)
   Genes: WP_002405849.1 or EFNG_RS18400 or EFNG_RS09340

12. 5-Ureido-4-imidazole carboxylate hydrolase
   5-Ureido-4-imidazole carboxylate + H2O + 2 H+ ⇌ 4-Amino-5-imidazolecarboxylic acid + CO2 + Ammonium  (cytosol)
   Genes: EFNG_RS07975 or WP_002363185.1

13. xanthine phosphoribosyltransferase, EC 2.4.2.22, 2.4.2.8
   5-Phospho-alpha-D-ribose 1-diphosphate + Xanthine → Diphosphate + Xanthosine 5-phosphate  (cytosol)
   Genes: (WP_002356260.1 or EFNG_RS0103420) or (WP_002356804.1 or EFNG_RS14850)

14. Xanthine:NAD+ Oxidoreductase, EC 1.17.1.4
   H2O + NAD+ + Xanthine → H+ + NADH + Urate  (cytosol)
   Genes: unknown gene and EFNG_RS15780 and EFNG_RS15780

15. Urate-3-ribonucleoside:orthophosphate D-ribosyltransferase
   phosphate + Urate-3-ribonucleoside ⇌ alpha-D-Ribose 1-phosphate + Urate  (cytosol)
   Genes: WP_002356165.1 or EFNG_RS05230

16. Purine nucleoside:orthophosphate ribosyltransferase
   Nebularine + phosphate ⇌ Purine + alpha-D-Ribose 1-phosphate  (cytosol)
   Genes: WP_002356180.1 or WP_002359338.1

17. Purine-Nucleoside Phosphorylase (Guanosine), EC 2.4.2.1, 2.4.2.15
   Guanosine + phosphate ⇌ Guanine + alpha-D-Ribose 1-phosphate  (cytosol)
   Genes: (EFNG_RS05285 or EFNG_RS05280) or (WP_002359338.1 or WP_002356180.1)

18. adenosine hydrolase, EC 3.2.2.8
   Adenosine + H2O → Adenine + D-ribose  (cytosol)
   Genes: EFNG_RS13220 or WP_002380649.1

19. N-Formiminoglycine hydroxylase
   N-Formimidoylglycine ⇌ 4-Imidazolone + H2O + H+  (cytosol)
   Genes: EFNG_RS09340 or WP_002405849.1 or EFNG_RS18400

20. Ureidoglycine aminohydrolase, EC 3.5.3.26
   H2O + Ureidoglycine ⇌ Ammonium + (-)-Ureidoglycolate  (cytosol)
   Genes: WP_002363185.1 or EFNG_RS07975

21. ureidoglycolate dehydrogenase, EC 1.1.1.154
   NAD+ + (-)-Ureidoglycolate → H+ + NADH + Oxalureate  (cytosol)
   Genes: WP_010708246.1 or WP_010708246.1

22. (S)-urdglyc[c]:nad[c]P+ oxidoreductase, EC 1.1.1.154
   NADP+ + (-)-Ureidoglycolate ⇌ H+ + NADPH + Oxalureate  (cytosol)
   Genes: WP_010708246.1 or WP_010708246.1

Subsystem: Purine catabolism